One subsystem of AGORA2 Staphylococcus aureus M1037, a genome-scale metabolic model of Staphylococcus aureus M1037, version 2.01: 8 reactions and 8 genes.

reaction | equation | compartment | EC | gene rule | PMID
L-alanine dehydrogenase | L-alanine + H2O + NAD+ => H+ + NADH + Ammonium + Pyruvate | cytosol | 1.4.1.1 | 1158712.3.1308.peg or 1158712.3.1581.peg | -
Alanine Racemase | L-alanine <=> D-alanine | cytosol | 5.1.1.1 | 1158712.3.1984.peg | -
D-alanine--D-alanine ligase (EC 6.3.2.4) | 2 D-alanine + ATP => ADP + D-Alanyl-D-alanine + H+ + phosphate | cytosol | 6.3.2.4 | - | -
Argininosuccinate Lyase | N(omega)-(L-Arginino)succinate <=> L-arginine + Fumarate | cytosol | 4.3.2.1 | 1158712.3.1837_25.peg or 1158712.3.829_26.peg | -
Argininosuccinate Synthase | L-aspartate + ATP + L-citrulline => AMP + N(omega)-(L-Arginino)succinate + H+ + Diphosphate | cytosol | 6.3.4.5 | 1158712.3.830_23.peg | -
Asparagine Synthase (Glutamine-Hydrolysing) | L-aspartate + ATP + L-glutamine + H2O => AMP + L-asparagine + L-glutamate + H+ + Diphosphate | cytosol | 6.3.5.4 | - | -
L-Asparagine Amidohydrolase / Cyanoamino Acid Metabolism / Nitrogen Metabolism Ec:3.5.1.1 Ec:3.5.1.38 | L-asparagine + H2O => L-aspartate + Ammonium | cytosol | 3.5.1.38 | 1158712.3.1346_15.peg | -
Aspartate Transaminase | 2-Oxoglutarate + L-aspartate <=> L-glutamate + Oxaloacetate | cytosol | 2.6.1.1 | 1158712.3.1867.peg | -

Subsystem: Alanine and aspartate metabolism